One subsystem of AGORA2 Enterococcus faecium UAA952, a genome-scale metabolic model of Enterococcus faecium UAA952, version 2.01: 4 reactions and 5 genes.

reaction | equation | compartment | EC | gene rule | PMID
Erythrose 4-phosphate dehydrogenase | D-Erythrose 4-phosphate + Water + Nicotinamide adenine dinucleotide <-> 4-Phospho-D-erythronate + 2 proton + Nicotinamide adenine dinucleotide - reduced | cytosol | 1.2.1.72 | 1158544.3.1268.peg or 1158544.3.2939.peg | -
Erythronate 4-phosphate (4per) dehydrogenase | 4-Phospho-D-erythronate + Nicotinamide adenine dinucleotide <-> proton + Nicotinamide adenine dinucleotide - reduced + 2-Oxo-3-hydroxy-4-phosphobutanoate | cytosol | 1.1.1.290 | 1158544.3.2311_4.peg or 1158544.3.909_4.peg | -
Pyridoxine biosynthesis glutamine amidotransferase | Glyceraldehyde 3-phosphate + L-glutamine + D-ribulose 5-phosphate(2-) -> L-glutamate + 3 Water + proton + hydrogenphosphate + Pyridoxal 5-phosphate | cytosol | 2.4.2.- | - | -
Pyridoxal Kinase | ATP + Pyridoxal -> ADP + proton + Pyridoxal 5-phosphate | cytosol | 2.7.1.35 | 1158544.3.1373_12.peg | -

Subsystem: Vitamin B6 metabolism